Sulfur cycle - Streptomyces thermocarboxydus K155
KEGG pathway sthc01320
Organism: Streptomyces thermocarboxydus K155
Projected from a reference pathway through KEGG orthologs, so not all of it need apply to this organism.
Only part of this genome's gene assignments is listed here.
Class: Pathway map

Sulfur is one of the six most common chemical elements CHNOPS that constitute living organisms. This map shows a biogeochemical cycle of sulfur compounds and how different microorganisms are responsible for chemical transformations under different environments including atmospheric, hydrospheric and lithospheric environments. Details of chemical reactions and responsible enzymes are shown in map00920 for Sulfur metabolism. Here chemical transformations are represented by KEGG modules, including sulfur reduction from elemental sulfur to hydrogen sulfide by sulfur-reducing bacteria and archaea, sulfide oxidation from hydrogen sulfide to elemental sulfur by sulfur-oxidizing phototrophs, sulfur oxidataion from thiosulfate to sulfate by sulfur-oxidizing chemotrophs, dissimilatory sulfate reduction by sulfate-reducing bacteria and archaea, and assimilatory sulfate reduction by both prokaryotes and eukaryotes excluding animals.

Reactions
- Sulfate => Adenylyl sulfate. ATP + Sulfate <=> Diphosphate + Adenylyl sulfate (R00529, EC 2.7.7.4). Catalysed by sulfate adenylyltransferase subunit 2: cysD (AY578_26255).
- Adenylyl sulfate => 3'-Phosphoadenylyl sulfate. ATP + Adenylyl sulfate <=> ADP + 3'-Phosphoadenylyl sulfate (R00509, EC 2.7.1.25). Catalysed by adenylylsulfate kinase: cysC (AY578_26260).
